Cofactors and Vitamins Pool in Arabidopsis thaliana
Subsystem of AraGEM (desmondlun/MOST), a genome-scale metabolic model of Arabidopsis thaliana. It holds 8 reactions.

1. V0001
   Folate_c [cytosol] => Folate_biomass [biomass]

2. V0002
   Riboflavin_c [cytosol] => Riboflavin_biomass [biomass]

3. V0003
   Biotin_c [cytosol] => Biotin_biomass [biomass]

4. V0004
   Chlorophyll a_c [cytosol] => Chlorophyll a_biomass [biomass]

5. V0005
   Ubiquinone_c [cytosol] => Ubiquinone_biomass [biomass]

6. V0006
   Thiamin_c [cytosol] => Thiamin_biomass [biomass]

7. V0007
   Nicotinamide_c [cytosol] => Nicotinamide_biomass [biomass]

8. V0008
   CoA_c [cytosol] => CoA_biomass [biomass]